One subsystem of EL (cumbof/muODE), a genome-scale metabolic model of an organism or community that the file does not name: 5 reactions and 1 gene.

1. GTP 7,8-8,9-dihydrolase, EC 3.5.4.16
   H2O + GTP → 2 H+ + Formate + 7,8-Dihydroneopterin 3'-triphosphate  (cytosol)
   Genes: CP001726_1_123

2. formamidopyrimidine nucleoside triphosphate amidohydrolase, EC 3.5.4.16
   H2O + Formamidopyrimidine nucleoside triphosphate ⇌ H+ + Formate + 2,5-Diaminopyrimidine nucleoside triphosphate  (cytosol)
   Genes: CP001726_1_123

3. 2,5-Diaminopyrimidine nucleoside triphosphate mutase, EC 3.5.4.16
   2,5-Diaminopyrimidine nucleoside triphosphate ⇌ 2,5-Diamino-6-(5'-triphosphoryl-3',4'-trihydroxy-2'-oxopentyl)- amino-4-oxopyrimidine  (cytosol)
   Genes: CP001726_1_123

4. 2-Amino-4-hydroxy-6-(erythro-1,2,3-trihydroxypropyl) dihydropteridine triphosphate hydrolase, EC 3.5.4.16
   2,5-Diamino-6-(5'-triphosphoryl-3',4'-trihydroxy-2'-oxopentyl)- amino-4-oxopyrimidine → H2O + 7,8-Dihydroneopterin 3'-triphosphate  (cytosol)
   Genes: CP001726_1_123

5. GTP 8,9-hydrolase, EC 3.5.4.16
   H2O + GTP → H+ + Formamidopyrimidine nucleoside triphosphate  (cytosol)
   Genes: CP001726_1_123

Subsystem: 6-hydroxymethyl-dihydropterin diphosphate biosynthesis IV (Plasmodium)